One subsystem of Model Exported from COBRA Toolbox (emilpaulitz/PCM), a genome-scale metabolic model of Synechocystis sp. PCC 6803: 12 reactions and 14 genes.

- ATP + CO2 + Ammonia → ADP + Carbamoyl phosphate + H+ in the cytosol. Carbamate kinase (EC 2.7.2.2), encoded by COBRAProtein44.
- 2 Reduced ferredoxin + 2 H+ + Nitrate → 2 Oxidized ferredoxin + H2O + Nitrite in the cytosol. ferredoxin-nitrate reductase (EC 1.7.7.2), encoded by COBRAProtein45.
- 6 Reduced ferredoxin + 7 H+ + Nitrite → 6 Oxidized ferredoxin + 2 H2O + Ammonia in the cytosol. Ferredoxin-Nitrite Reductase (EC 1.7.7.1), encoded by COBRAProtein46.
- Cyanate + 2 H+ + HCO3 → 2 CO2 + Ammonia in the cytosol. Cyanate aminohydrolase (EC 1.3.1.83), encoded by COBRAProtein756.
- 2 Ferrocytochrome c [thylakoidLumen] + 2 H+ [cytosol] + 2 Nitric oxide [cytosol] ⇌ 2 Ferricytochrome c [thylakoidLumen] + H2O [cytosol] + Nitrous oxide [cytosol]. nitric oxide reductase (EC 1.7.2.5), encoded by COBRAProtein769.
- 2-Oxoglutarate + L-Glutamine + H+ + NADH → 2 L-Glutamate + NAD+ in the cytosol. glutamate synthase (NADH2) (EC 1.4.1.14), encoded by COBRAProtein22 and COBRAProtein23.
- ATP + L-Glutamate + Ammonia → ADP + L-Glutamine + Orthophosphate in the cytosol. glutamine synthetase (EC 6.3.1.2), encoded by COBRAProtein24 or COBRAProtein25.
- L-Glutamine + H2O → L-Glutamate + H+ + Ammonia in the cytosol. glutaminase (EC 3.5.1.2), encoded by COBRAProtein26.
- L-Glutamate + H2O + NADP+ ⇌ 2-Oxoglutarate + 2 H+ + NADPH + Ammonia in the cytosol. glutamate dehydrogenase (NADP) (EC 1.4.1.4), encoded by COBRAProtein27.
- 2-Oxoglutarate + 2 Reduced ferredoxin + L-Glutamine + 2 H+ → 2 Oxidized ferredoxin + 2 L-Glutamate in the cytosol. L-glutamate ferredoxin oxidoreductase (EC 1.4.7.1), encoded by COBRAProtein47.
- L-Aspartate + ATP + L-Glutamine + H2O → AMP + L-Asparagine + L-Glutamate + H+ + Diphosphate in the cytosol. asparagine synthase (glutamine-hydrolysing) (EC 6.3.5.4), no gene assigned.
- L-Asparagine + H2O → L-Aspartate + H+ + Ammonia in the cytosol. L-asparaginase (EC 3.5.1.1), encoded by COBRAProtein76 or COBRAProtein77.

Genes: COBRAProtein22, COBRAProtein23, COBRAProtein24, COBRAProtein25, COBRAProtein26, COBRAProtein27, COBRAProtein44, COBRAProtein45, COBRAProtein46, COBRAProtein47, COBRAProtein76, COBRAProtein77, COBRAProtein756, COBRAProtein769

Subsystem: Nitrogen metabolism